One subsystem of KBase model GCF_000023265.1, a genome-scale metabolic model of Acidimicrobium ferrooxidans DSM 10331: 35 reactions and 10 genes.
The model file names no subsystems; reactions are grouped by the subsystem or pathway that their identifiers have in BiGG, VMH, KEGG or MetaCyc, so a group may be only a fragment of its pathway.

- H2O + Glycerophosphoglycerol => H+ + Glycerol-3-phosphate + Glycerol in the cytosol. Glycerophosphodiester phosphodiesterase (Glycerophosphoglycerol) (EC 3.1.4.46), encoded by AFER_RS08065.
- H+ + Glycerol-3-phosphate + Octadecanoyl-ACP => ACP + 1-octadecanoyl-sn-glycerol 3-phosphate in the cytosol. glycerol-3-phosphate acyltransferase (C18:0) (EC 2.3.1.15), encoded by AFER_RS07815.
- 2 H+ + Octadecanoyl-ACP + 1-octadecanoyl-sn-glycerol 3-phosphate => ACP + 1,2-dioctadecanoyl-sn-glycerol 3-phosphate in the cytosol. 1-octadecanoyl-sn-glycerol 3-phosphate O-acyltransferase (n-C18:0) (EC 2.3.1.51), encoded by AFER_RS11100 and AFER_RS07380.
- CTP + 1,2-dioctadecanoyl-sn-glycerol 3-phosphate <=> PPi + H+ + CDP-1,2-dioctadecanoylglycerol in the cytosol. CDP-diacylglycerol synthetase (n-C18:0) (EC 2.7.7.41), encoded by AFER_RS03240.
- Glycerol-3-phosphate + CDP-1,2-dioctadecanoylglycerol <=> CMP + Phosphatidylglycerophosphate dioctadecanoyl in the cytosol. Phosphatidylglycerol synthase (n-C18:0) (EC 2.7.8.5), encoded by AFER_RS06300 and AFER_RS05745 and AFER_RS03345.
- H2O + Phosphatidylglycerophosphate dioctadecanoyl => Phosphate + H+ + Phosphatidylglycerol dioctadecanoyl in the cytosol. phosphatidylglycerol phosphate phosphatase (n-C18:0) (EC 3.1.3.27), no gene assigned.
- L-Serine + CDP-1,2-dioctadecanoylglycerol => CMP + 2 H+ + phosphatidylserine dioctadecanoyl in the cytosol. Phosphatidylserine syntase (n-C18:0) (EC 2.7.8.8), no gene assigned.
- 2 H+ + phosphatidylserine dioctadecanoyl => CO2 + phosphatidylethanolamine dioctadecanoyl in the cytosol. Phosphatidylserine decarboxylase (n-C18:0) (EC 4.1.1.65), no gene assigned.
- Glycerol-3-phosphate + CDP-1,2-dihexadecanoylglycerol <=> CMP + Phosphatidylglycerophosphate dihexadecanoyl in the cytosol. Phosphatidylglycerol synthase (n-C16:0) (EC 2.7.8.5), encoded by AFER_RS06300 and AFER_RS05745 and AFER_RS03345.
- Glycerol-3-phosphate + CDP-1,2-dioctadec-11-enoylglycerol <=> CMP + Phosphatidylglycerophosphate dioctadec-11-enoyl in the cytosol. Phosphatidylglycerol synthase (n-C18:1) (EC 2.7.8.5), encoded by AFER_RS03345 and AFER_RS06300 and AFER_RS05745.
- Glycerol-3-phosphate + Dodecanoyl-ACP => ACP + 1-dodecanoyl-sn-glycerol 3-phosphate in the cytosol. glycerol-3-phosphate acyltransferase (C12:0) (EC 2.3.1.15), encoded by AFER_RS07815.
- H+ + Dodecanoyl-ACP + 1-dodecanoyl-sn-glycerol 3-phosphate => ACP + 1,2-didodecanoyl-sn-glycerol 3-phosphate in the cytosol. 1-tetradecanoyl-sn-glycerol 3-phosphate O-acyltransferase (n-C12:0) (EC 2.3.1.51), encoded by AFER_RS07380 and AFER_RS11100.
- CTP + 1,2-didodecanoyl-sn-glycerol 3-phosphate <=> PPi + H+ + CDP-1,2-didodecanoylglycerol in the cytosol. CDP-diacylglycerol synthetase (n-C12:0) (EC 2.7.7.41), encoded by AFER_RS03240.
- Glycerol-3-phosphate + CDP-1,2-didodecanoylglycerol <=> CMP + Phosphatidylglycerophosphate didodecanoyl in the cytosol. Phosphatidylglycerol synthase (n-C12:0) (EC 2.7.8.5), encoded by AFER_RS06300 and AFER_RS05745 and AFER_RS03345.
- Glycerol-3-phosphate + Myristoyl-ACP => ACP + 1-tetradecanoyl-sn-glycerol 3-phosphate in the cytosol. glycerol-3-phosphate acyltransferase (C14:0) (EC 2.3.1.15), encoded by AFER_RS07815.
- H+ + Myristoyl-ACP + 1-tetradecanoyl-sn-glycerol 3-phosphate => ACP + 1,2-ditetradecanoyl-sn-glycerol 3-phosphate in the cytosol. 1-tetradecanoyl-sn-glycerol 3-phosphate O-acyltransferase (n-C14:0) (EC 2.3.1.51), encoded by AFER_RS07380 and AFER_RS11100.
- CTP + 1,2-ditetradecanoyl-sn-glycerol 3-phosphate <=> PPi + H+ + CDP-1,2-ditetradecanoylglycerol in the cytosol. CDP-diacylglycerol synthetase (n-C14:0) (EC 2.7.7.41), encoded by AFER_RS03240.
- Glycerol-3-phosphate + CDP-1,2-ditetradecanoylglycerol <=> CMP + Phosphatidylglycerophosphate ditetradecanoyl in the cytosol. Phosphatidylglycerol synthase (n-C14:0) (EC 2.7.8.5), encoded by AFER_RS03345 and AFER_RS06300 and AFER_RS05745.
- FAD + H+ + Glycerol-3-phosphate <=> Glycerone-phosphate + FADH2 in the cytosol. sn-Glycerol-3-phosphate:(acceptor) 2-oxidoreductase (EC 1.1.5.3, 1.1.99.5), encoded by AFER_RS04545 or AFER_RS04540.
- 2 H+ + Glycerol-3-phosphate + Octadecenoyl-ACP => ACP + 1-octadec-11-enoyl-sn-glycerol 3-phosphate in the cytosol. glycerol-3-phosphate acyltransferase (C18:1) (EC 2.3.1.15), encoded by AFER_RS07815.
- H+ + Octadecenoyl-ACP + 1-octadec-11-enoyl-sn-glycerol 3-phosphate => ACP + 1,2-dioctadec-11-enoyl-sn-glycerol 3-phosphate in the cytosol. 1-octadec-7-enoyl-sn-glycerol 3-phosphate O-acyltransferase (n-C18:1) (EC 2.3.1.51), encoded by AFER_RS11100 and AFER_RS07380.
- CTP + 1,2-dioctadec-11-enoyl-sn-glycerol 3-phosphate <=> PPi + H+ + CDP-1,2-dioctadec-11-enoylglycerol in the cytosol. CDP-diacylglycerol synthetase (n-C18:1) (EC 2.7.7.41), encoded by AFER_RS03240.
- Glycerol-3-phosphate + CDP-1,2-ditetradec-7-enoylglycerol <=> CMP + Phosphatidylglycerophosphate ditetradec-7-enoyl in the cytosol. Phosphatidylglycerol synthase (n-C14:1) (EC 2.7.8.5), encoded by AFER_RS06300 and AFER_RS05745 and AFER_RS03345.
- 2 H+ + Glycerol-3-phosphate + Tetradecenoyl-ACP => ACP + 1-tetradec-7-enoyl-sn-glycerol 3-phosphate in the cytosol. glycerol-3-phosphate acyltransferase (C14:1) (EC 2.3.1.15), encoded by AFER_RS07815.
- H+ + Tetradecenoyl-ACP + 1-tetradec-7-enoyl-sn-glycerol 3-phosphate => ACP + 1,2-ditetradec-7-enoyl-sn-glycerol 3-phosphate in the cytosol. 1-tetradec-7-enoyl-sn-glycerol 3-phosphate O-acyltransferase (n-C14:1) (EC 2.3.1.51), encoded by AFER_RS11100 and AFER_RS07380.
- CTP + 1,2-ditetradec-7-enoyl-sn-glycerol 3-phosphate <=> PPi + H+ + CDP-1,2-ditetradec-7-enoylglycerol in the cytosol. CDP-diacylglycerol synthetase (n-C14:1) (EC 2.7.7.41), encoded by AFER_RS03240.
- 2 H+ + Glycerol-3-phosphate + Hexadecenoyl-ACP => ACP + 1-hexadec-9-enoyl-sn-glycerol 3-phosphate in the cytosol. glycerol-3-phosphate acyltransferase (C16:1) (EC 2.3.1.15), encoded by AFER_RS07815.
- H+ + Hexadecenoyl-ACP + 1-hexadec-9-enoyl-sn-glycerol 3-phosphate => ACP + 1,2-dihexadec-9-enoyl-sn-glycerol 3-phosphate in the cytosol. 1-hexadec-7-enoyl-sn-glycerol 3-phosphate O-acyltransferase (n-C16:1) (EC 2.3.1.51), encoded by AFER_RS07380 and AFER_RS11100.
- CTP + 1,2-dihexadec-9-enoyl-sn-glycerol 3-phosphate <=> PPi + H+ + CDP-1,2-dihexadec-9-enoylglycerol in the cytosol. CDP-diacylglycerol synthetase (n-C16:1) (EC 2.7.7.41), encoded by AFER_RS03240.
- Glycerol-3-phosphate + CDP-1,2-dihexadec-9-enoylglycerol <=> CMP + Phosphatidylglycerophosphate dihexadec-9-enoyl in the cytosol. Phosphatidylglycerol synthase (n-C16:1) (EC 2.7.8.5), encoded by AFER_RS06300 and AFER_RS05745 and AFER_RS03345.
- 2 H+ + Glycerol-3-phosphate + Palmitoyl-ACP => ACP + 1-hexadecanoyl-sn-glycerol 3-phosphate in the cytosol. glycerol-3-phosphate acyltransferase (C16:0) (EC 2.3.1.15), encoded by AFER_RS07815.
- H+ + Palmitoyl-ACP + 1-hexadecanoyl-sn-glycerol 3-phosphate => ACP + 1,2-dihexadecanoyl-sn-glycerol 3-phosphate in the cytosol. 1-hexadecanoyl-sn-glycerol 3-phosphate O-acyltransferase (n-C16:0) (EC 2.3.1.51), encoded by AFER_RS11100 and AFER_RS07380.
- CTP + 1,2-dihexadecanoyl-sn-glycerol 3-phosphate <=> PPi + H+ + CDP-1,2-dihexadecanoylglycerol in the cytosol. CDP-diacylglycerol synthetase (n-C16:0) (EC 2.7.7.41), encoded by AFER_RS03240.
- H2O + Glycerophosphocholine => H+ + Glycerol-3-phosphate + Choline in the cytosol. sn-Glycero-3-phosphocholine glycerophosphohydrolase (EC 3.1.4.2, 3.1.4.46), encoded by AFER_RS08065.
- H2O + Glycerophosphoethanolamine => H+ + Glycerol-3-phosphate + Aminoethanol in the cytosol. sn-Glycero-3-phosphoethanolamine glycerophosphohydrolase (EC 3.1.4.2, 3.1.4.46), encoded by AFER_RS08065.

Subsystem: Glycerophospholipid metabolism